Hyphomicrobium-nitrativorans (paromita98/RECONSTRUCTION-OF-GENOME-SCALE-METABOLIC-MODEL): rosmarinic acid biosynthesis II
Organism: Hyphomicrobium nitrativorans
5 reactions and 1 gene.

1. Phenyllactate:NAD+ oxidoreductase (rxn00997_c0), EC 1.1.1.110, 1.1.1.222
   NAD + PLCT <-> H+ + NADH + Phenylpyruvate  (cytosol)

2. Phenyllactate:NADP+ oxidoreductase (rxn00998_c0), EC 1.1.1.110, 1.1.1.222
   NADP + PLCT <-> H+ + NADPH + Phenylpyruvate  (cytosol)

3. 3,4-Dihydroxy-L-phenylalanine:2-oxoglutarate aminotransferase (rxn01496_c0), EC 2.6.1.49
   2-Oxoglutarate + L-Dopa <-> L-Glutamate + 3-(3,4-Dihydroxyphenyl)pyruvate  (cytosol)
   Genes: NC_022997_1_2652127_2653641

4. 4-hydroxyphenyllactate:NAD+ oxidoreductase (rxn02392_c0), EC 1.1.1.110, 1.1.1.222
   NAD + HPL <-> H+ + NADH + p-hydroxyphenylpyruvate  (cytosol)

5. 4-Hydroxyphenyllactate:NADP+ oxidoreductase (rxn02394_c0), EC 1.1.1.110, 1.1.1.222
   NADP + HPL <-> H+ + NADPH + p-hydroxyphenylpyruvate  (cytosol)